AGORA2 Bacillus altitudinis S 1: genome-scale metabolic model of Bacillus altitudinis S 1 (version 2.01)
AGORA2 reconstructs the metabolism of human-associated microbes: drafts from KBase/ModelSEED refined with the DEMETER pipeline (Heinken et al. 2023, PMID 36658342).

The model has 1505 reactions, 1252 metabolites and 1047 genes. Metabolites by compartment: cytosol 1093, extracellular space 159.

Subsystems (reactions, genes):
- Transport, extracellular: 185, 179
- Exchange/demand reaction: 177, 113
- Glycerophospholipid metabolism: 159, 23
- Fatty acid synthesis: 144, 20
- Cell wall biosynthesis: 71, 33
- Nucleotide interconversion: 65, 35
- Valine, leucine, and isoleucine metabolism: 41, 35
- Methionine and cysteine metabolism: 30, 35
- Glycolysis/gluconeogenesis: 30, 42
- Arginine and proline metabolism: 29, 30
- Folate metabolism: 25, 23
- Pentose phosphate pathway: 24, 21
- Glycine, serine, alanine, and threonine metabolism: 23, 25
- Pyrimidine synthesis: 22, 16
- Ubiquinone and other terpenoid-quinone biosynthesis: 19, 9
- Aminosugar metabolism: 18, 16
- Peptide metabolism: 18, 4
- Citric acid cycle: 17, 18
- Pyruvate metabolism: 17, 23
- Terpenoid backbone biosynthesis: 17, 10
- Thiamine metabolism: 16, 21
- NAD metabolism: 15, 14
- Reactions with no subsystem: 15, 33
- Lysine metabolism: 13, 9
- Butanoate metabolism: 13, 21
- Vitamin B2 metabolism: 13, 18
- Histidine metabolism: 13, 14
- Pentose and glucuronate interconversions: 12, 12
- Vitamin B12 metabolism: 12, 6
- Glyoxylate and dicarboxylate metabolism: 12, 13
- Glutamate metabolism: 11, 14
- CoA synthesis: 11, 10
- Purine synthesis: 11, 12
- Phenylalanine metabolism: 11, 18
- Pyrimidine catabolism: 11, 7
- Fructose and mannose metabolism: 11, 7
- Purine catabolism: 10, 12
- Tryptophan metabolism: 10, 15
- Alanine and aspartate metabolism: 10, 19
- Heme synthesis: 10, 10
- Vitamin B6 metabolism: 9, 10
- Propanoate metabolism: 9, 14
- Fatty acid oxidation: 8, 7
- Drug metabolism: 7, 7
- Urea cycle: 7, 8
- Starch and sucrose metabolism: 7, 6
- Galactose metabolism: 7, 9
- Naphthalene degradation: 5, 4
- Unassigned: 5, 7
- Glutathione metabolism: 4, 5
- Beta-alanine metabolism: 4, 4
- Nucleotide salvage pathway: 4, 4
- Biotin metabolism: 4, 5
- Sulfur metabolism: 4, 9
- Plant polysaccharide degradation: 4, 2
- Cholesterol metabolism: 4, 4
- Nitrogen metabolism: 4, 2
- Tetrahydrobiopterin metabolism: 3, 5
- Others: 3, 9
- Inositol phosphate metabolism: 3, 1
- Tyrosine metabolism: 3, 8
- ROS detoxification: 3, 10
- Polycyclic aromatic hydrocarbon degradation: 2, 1
- Aminobenzoate degradation: 2, 2
- Methane metabolism: 2, 2
- Oxidative phosphorylation: 2, 5
- Nucleotide sugar metabolism: 2, 2
- tRNA Charging: 2, 2
- Lipopolysaccharide biosynthesis: 2, 3
- Benzoate degradation: 1, 1
- Carbon fixation pathways in prokaryotes: 1, 3
- Heparan sulfate degradation: 1, 1
- Miscellaneous: 1, 2
- Selenoamino acid metabolism: 1, 1
- Squalene and cholesterol synthesis: 1, 1
- Lipoate metabolism: 1, 1
- Biosynthesis of siderophore group nonribosomal peptides: 1, 1
- Zeatin biosynthesis: 1, 1